One subsystem of SRR9205555.asm1 (Gibbons-Lab/2021_microbiome_course_data), a genome-scale metabolic model of an organism or community that the file does not name: 5 reactions and 1 gene.
The model file names no subsystems; reactions are grouped by the subsystem or pathway that their identifiers have in BiGG, VMH, KEGG or MetaCyc, so a group may be only a fragment of its pathway.

reaction | equation | compartment | EC | gene rule | PMID
4 hydroxyphenylacetate 3 monooxygenase nadh | 4-Hydroxyphenylacetate + H+ + Nicotinamide adenine dinucleotide - reduced + O2 => 3-4-Dihydroxyphenylacetate + H2O + Nicotinamide adenine dinucleotide | cytosol | 1.14.14.9 | - | -
3 4 dihydroxyphenylacetate 2 3 dioxygenase | 3-4-Dihydroxyphenylacetate + O2 => 2-Hydroxy-5-carboxymethylmuconate-Semialdehyde + H+ | cytosol | 1.13.11.15 | - | -
4 carboxy 2 hydroxymuconate 6 semialdehyde dehydrogenase | 2-Hydroxy-5-carboxymethylmuconate-Semialdehyde + H2O + Nicotinamide adenine dinucleotide => 5-Carboxymethyl-2-hydroxymuconate + 2 H+ + Nicotinamide adenine dinucleotide - reduced | cytosol | 1.1.1.312, 1.2.1.60 | - | -
5 carboxymethyl 2 hydroxymuconate delta isomerase | 5-Carboxymethyl-2-hydroxymuconate => 5-Carboxy-2-oxohept-3-enedioate | cytosol | 5.3.3.10 | - | -
5 carboxy 2 oxohept 3 enedioate decarboxylation | 5-Carboxy-2-oxohept-3-enedioate + H+ => 2-Hydroxyhepta-2-4-dienedioate + CO2 | cytosol | - | k141_329_31 | -

Subsystem: 4 hydroxyphenylacetate catabolism